Methionine Metabolism in Escherichia coli str. K-12 substr. MG1655
Subsystem of THZPSN3 (BioSystemsUM/BioISO), a genome-scale metabolic model of Escherichia coli str. K-12 substr. MG1655. It holds 15 reactions and 15 genes.

1. homoserine O-succinyltransferase, EC 2.3.1.46
   L-Homoserine + Succinyl-CoA → CoA + O-Succinyl-L-homoserine  (cytoplasm)
   Genes: metA

2. O-succinylhomoserine lyase (L-cysteine), EC 4.2.99.9
   L-Cysteine + O-Succinyl-L-homoserine → L-Cystathionine + H+ + Succinate  (cytoplasm)
   Genes: metB

3. cystathionine b-lyase, EC 4.4.1.8
   L-Cystathionine + H2O → L-Homocysteine + Ammonium + Pyruvate  (cytoplasm)
   Genes: malY or metC

4. homocysteine S-methyltransferase, EC 2.1.1.10
   S-Adenosyl-L-methionine + L-Homocysteine → S-Adenosyl-L-homocysteine + H+ + L-Methionine  (cytoplasm)
   Genes: mmuM

5. S-adenosylhomocysteine nucleosidase, EC 3.2.2.9
   S-Adenosyl-L-homocysteine + H2O → Adenine + S-Ribosyl-L-homocysteine  (cytoplasm)
   Genes: mtn

6. S-ribosylhomocysteine cleavage enzyme, EC 4.4.1.21
   S-Ribosyl-L-homocysteine → 4,5-dihydroxy-2,3-pentanedione + L-Homocysteine  (cytoplasm)
   Genes: luxS

7. 4,5-dihydroxy-2,3-pentanedione cyclization (spontaneous)
   4,5-dihydroxy-2,3-pentanedione → (2R,4S)-2-methyl-2,4-dihydroxydihydrofuran-3-one  (cytoplasm)
   Genes: none (spontaneous)

8. (2R,4S)-2-methyl-2,3,3,4-tetrahydroxytetrahydrofuran synthesis (spontaneous)
   H2O + (2R,4S)-2-methyl-2,4-dihydroxydihydrofuran-3-one → (2R,4S)-2-methyl-2,3,3,4-tetrahydroxytetrahydrofuran  (cytoplasm)
   Genes: none (spontaneous)

9. Homocysteine Methyltransferase, EC 2.1.1.10
   L-Homocysteine + S-Methyl-L-methionine → H+ + 2 L-Methionine  (cytoplasm)
   Genes: mmuM

10. methionine adenosyltransferase, EC 2.5.1.6
   ATP + H2O + L-Methionine → S-Adenosyl-L-methionine + Phosphate + Diphosphate  (cytoplasm)
   Genes: metK

11. methionine oxidation (spontaneous)
   Hydrogen peroxide + L-Methionine → H2O + L-Methionine Sulfoxide  (cytoplasm)
   Genes: none (spontaneous)

12. L-methionine-S-oxide reductase, EC 1.8.4.5
   L-Methionine Sulfoxide + Reduced thioredoxin → H2O + L-Methionine + Oxidized thioredoxin  (cytoplasm)
   Genes: (msrA and trxC) or (msrA and trxA) or (bisC and trxC) or (bisC and trxA)

13. methionine oxidation 2 (spontaneous)
   Hydrogen peroxide + L-Methionine → H2O + L-methionine-R-sulfoxide  (cytoplasm)
   Genes: none (spontaneous)

14. L-methionine-R-sulfoxide reductase, EC 1.8.4.14
   L-methionine-R-sulfoxide + Reduced thioredoxin → H2O + L-Methionine + Oxidized thioredoxin  (cytoplasm)
   Genes: (msrB and trxC) or (msrB and trxA)

15. methionine synthase, EC 2.1.1.13
   5-Methyltetrahydrofolate + L-Homocysteine → H+ + L-Methionine + 5,6,7,8-Tetrahydrofolate  (cytoplasm)
   Genes: metH or metE

Genes: mtn, malY, metC, mmuM, metA, metK, metH, metE, msrA, trxC, trxA, bisC, msrB, luxS, metB